Cofactor and Prosthetic Group Biosynthesis in an organism or community that the file does not name
Subsystem of bg11-EX_photon_e478.046-treatment_8h_42Context_Model (extrevaro/e-merlin), a genome-scale metabolic model of an organism or community that the file does not name. It holds 64 reactions and 65 genes.
The model file names no subsystems; reactions are grouped by the subsystem or pathway that their identifiers have in BiGG, VMH, KEGG or MetaCyc, so a group may be only a fragment of its pathway.

1. Aspartate 1-decarboxylase (ASP1DC), EC 4.1.1.11, 4.1.1.15
   H+ + L-Aspartate => CO2 + Beta-Alanine  (cytosol)
   Genes: SGL_RS04385 or SGL_RS14880

2. Pantothenate synthase (PANTS), EC 6.3.2.1
   ATP C10H12N5O13P3 + Beta-Alanine + (R)-Pantoate => H+ + Diphosphate + AMP C10H12N5O7P + (R)-Pantothenate  (cytosol)
   Genes: SGL_RS10105

3. Pantothenate kinase (PNTK), EC 2.7.1.33
   ATP C10H12N5O13P3 + (R)-Pantothenate => ADP C10H12N5O10P2 + H+ + D-4'-Phosphopantothenate  (cytosol)
   Genes: SGL_RS09870

4. L-aspartate oxidase (ASPO6), EC 1.4.3.16
   L-Aspartate + O2 => H+ + Hydrogen peroxide + Iminoaspartate  (cytosol)
   Genes: SGL_RS17230

5. Quinolinate synthase (QULNS), EC 2.5.1.72
   Iminoaspartate + Dihydroxyacetone phosphate => 2 H2O + Phosphate + Quinolinate  (cytosol)
   Genes: SGL_RS17340

6. Nicotinate-nucleotide diphosphorylase (carboxylating) (NNDPR), EC 2.4.2.19
   2 H+ + 5-Phospho-alpha-D-ribose 1-diphosphate + Quinolinate => CO2 + Diphosphate + Nicotinate D-ribonucleotide  (cytosol)
   Genes: SGL_RS11305

7. Adenosyl cobinamide phosphate guanyltransferase (ACBIPGT), EC 2.7.7.62
   H+ + Adenosyl cobinamide phosphate + GTP C10H12N5O14P3 => Adenosine-GDP-cobinamide + Diphosphate  (cytosol)
   Genes: SGL_RS13535

8. Adenosylcobalamin 5'-phosphate synthase (ADOCBLS), EC 2.7.8.26
   Adenosine-GDP-cobinamide + N1-(alpha-D-ribosyl)-5,6-dimethylbenzimidazole => GMP C10H12N5O8P + H+ + Adenosylcobalamin  (cytosol)
   Genes: SGL_RS14280

9. Dethiobiotin synthase (DBTS), EC 6.3.3.3
   ATP C10H12N5O13P3 + CO2 + 7,8-Diaminononanoate <=> ADP C10H12N5O10P2 + 3 H+ + Phosphate + Dethiobiotin  (cytosol)
   Genes: SGL_RS15560

10. Adenosylcobyric acid synthase (glutamine-hydrolysing) (ADCYRS), EC 6.3.5.10
   4 H2O + 4 ATP C10H12N5O13P3 + Adenosyl cobyrinate diamide + 4 L-Glutamine => 4 ADP C10H12N5O10P2 + 4 H+ + 4 Phosphate + 4 L-Glutamate + Adenosyl-cobyric acid  (cytosol)
   Genes: SGL_RS15620

11. Gamma-glutamylcysteine synthetase (GLUCYS), EC 6.3.2.2
   ATP C10H12N5O13P3 + L-Glutamate + L-Cysteine => ADP C10H12N5O10P2 + H+ + Phosphate + Gamma-L-Glutamyl-L-cysteine  (cytosol)
   Genes: SGL_RS12490

12. Glutathione synthetase (GTHS), EC 6.3.2.3
   ATP C10H12N5O13P3 + Glycine + Gamma-L-Glutamyl-L-cysteine => ADP C10H12N5O10P2 + H+ + Phosphate + Reduced glutathione  (cytosol)
   Genes: SGL_RS06800

13. Glutamyl-tRNA synthetase (GLUTRS), EC 6.1.1, 6.1.1.17, 6.1.1.24
   ATP C10H12N5O13P3 + L-Glutamate + TRNA (Glu) => Diphosphate + AMP C10H12N5O7P + L-Glutamyl-tRNA(Glu)  (cytosol)
   Genes: SGL_RS14665

14. Glutamyl-tRNA reductase (GLUTRR), EC 1.2.1.70
   H+ + Nicotinamide adenine dinucleotide phosphate - reduced + L-Glutamyl-tRNA(Glu) => Nicotinamide adenine dinucleotide phosphate + TRNA (Glu) + L-Glutamate 1-semialdehyde  (cytosol)
   Genes: SGL_RS07880

15. Glutamate-1-semialdehyde aminotransferase (G1SAT), EC 5.4.3.8
   L-Glutamate 1-semialdehyde => 5-Amino-4-oxopentanoate  (cytosol)
   Genes: SGL_RS13390

16. Porphobilinogen synthase (PPBNGS), EC 4.2.1.24
   2 5-Amino-4-oxopentanoate => 2 H2O + H+ + Porphobilinogen  (cytosol)
   Genes: SGL_RS09590

17. Hydroxymethylbilane synthase (HMBS), EC 2.5.1.61, 4.3.1.8
   H2O + 4 Porphobilinogen => 4 Ammonium + Hydroxymethylbilane  (cytosol)
   Genes: SGL_RS07710

18. Uroporphyrinogen-III synthase (UPP3S), EC 4.2.1.75
   Hydroxymethylbilane => H2O + Uroporphyrinogen III  (cytosol)
   Genes: SGL_RS12770

19. Uroporphyrinogen methyltransferase (UPP3MT), EC 2.1.1.107
   2 S-Adenosyl-L-methionine + Uroporphyrinogen III => H+ + 2 S-Adenosyl-L-homocysteine + Dihydrosirohydrochlorin  (cytosol)
   Genes: SGL_RS14480

20. Uroporphyrinogen decarboxylase (uroporphyrinogen III) (UPPDC1), EC 4.1.1.37
   4 H+ + Uroporphyrinogen III => 4 CO2 + Coproporphyrinogen III  (cytosol)
   Genes: SGL_RS16675

21. Coproporphyrinogen oxidase (O2 required) (CPPPGO), EC 1.3.3.3
   2 H+ + O2 + Coproporphyrinogen III => 2 H2O + 2 CO2 + Protoporphyrinogen IX  (cytosol)
   Genes: SGL_RS03345

22. Protoporphyrinogen oxidase (aerobic) (PPPGO), EC 1.3.3.4
   1.5 O2 + Protoporphyrinogen IX => 3 H2O + Protoporphyrin  (cytosol)
   Genes: SGL_RS03055 or SGL_RS09640

23. Ferrochelatase (FCLT), EC 4.99.1.1
   Fe2+ + Protoporphyrin => 2 H+ + Protoheme C34H30FeN4O4  (cytosol)
   Genes: SGL_RS15155

24. Heme O synthase (HEMEOS), EC 2.5.1.-
   H2O + Protoheme C34H30FeN4O4 + Farnesyl diphosphate => Diphosphate + Heme O C49H56FeN4O5  (cytosol)
   Genes: SGL_RS10195

25. Heme A synthase (HEMEAS), EC 1.3
   H2O + Heme O C49H56FeN4O5 => 4 H+ + Heme A C49H55FeN4O6  (cytosol)
   Genes: SGL_RS10200

26. Dihydrofolate synthase (DHFS), EC 6.3.2.12, 6.3.2.17
   ATP C10H12N5O13P3 + L-Glutamate + Dihydropteroate => ADP C10H12N5O10P2 + H+ + Phosphate + 7,8-Dihydrofolate  (cytosol)
   Genes: SGL_RS08710

27. Dihydrofolate reductase (DHFR), EC 1.5.1.3
   H+ + Nicotinamide adenine dinucleotide phosphate - reduced + 7,8-Dihydrofolate <=> Nicotinamide adenine dinucleotide phosphate + 5,6,7,8-Tetrahydrofolate  (cytosol)
   Genes: SGL_RS05470

28. Isopentenyl-diphosphate D-isomerase (IPDDI), EC 5.3.3.2
   Isopentenyl diphosphate <=> Dimethylallyl diphosphate  (cytosol)
   Genes: SGL_RS11230

29. Dimethylallyltranstransferase (DMATT), EC 2.5.1.1
   Dimethylallyl diphosphate + Isopentenyl diphosphate => Diphosphate + Geranyl diphosphate  (cytosol)
   Genes: SGL_RS02445

30. Geranyltranstransferase (GRTT), EC 2.5.1.10
   Geranyl diphosphate + Isopentenyl diphosphate => Diphosphate + Farnesyl diphosphate  (cytosol)
   Genes: SGL_RS02445

31. GTP cyclohydrolase I (GTPCI), EC 3.5.4.16
   H2O + GTP C10H12N5O14P3 => H+ + Formate + 2-Amino-4-hydroxy-6-(erythro-1,2,3-trihydroxypropyl)dihydropteridine triphosphate  (cytosol)
   Genes: SGL_RS14545

32. Dihydroneopterin triphosphate pyrophosphatase (DNTPPA), EC 3.6.1.67
   H2O + 2-Amino-4-hydroxy-6-(erythro-1,2,3-trihydroxypropyl)dihydropteridine triphosphate => H+ + Diphosphate + Dihydroneopterin monophosphate  (cytosol)
   Genes: SGL_RS05605 or SGL_RS14875 or SGL_RS16030

33. Dihydroneopterin monophosphate dephosphorylase (DNMPPA), EC 3.6.1, 3.6.1.-
   H2O + Dihydroneopterin monophosphate => Phosphate + Dihydroneopterin  (cytosol)
   Genes: SGL_RS05605 or SGL_RS14875 or SGL_RS16030

34. 3,4-Dihydroxy-2-butanone-4-phosphate synthase (DB4PS), EC 4.1.99.12
   D-Ribulose 5-phosphate => H+ + 3,4-dihydroxy-2-butanone 4-phosphate + Formate  (cytosol)
   Genes: SGL_RS10240

35. Riboflavin synthase (RBFSa), EC 2.5.1.78, 2.5.1.9
   3,4-dihydroxy-2-butanone 4-phosphate + 4-(1-D-Ribitylamino)-5-aminouracil => 2 H2O + Phosphate + 6,7-Dimethyl-8-(1-D-ribityl)lumazine  (cytosol)
   Genes: SGL_RS06985

36. Riboflavin synthase (RBFSb), EC 2.5.1.9
   2 6,7-Dimethyl-8-(1-D-ribityl)lumazine => Riboflavin C17H20N4O6 + 4-(1-D-Ribitylamino)-5-aminouracil  (cytosol)
   Genes: SGL_RS12575

37. Riboflavin kinase (RBFK), EC 2.7.1.26
   ATP C10H12N5O13P3 + Riboflavin C17H20N4O6 => ADP C10H12N5O10P2 + H+ + FMN C17H19N4O9P  (cytosol)
   Genes: SGL_RS07670

38. FMN adenylyltransferase (FMNAT), EC 2.7.7.2
   ATP C10H12N5O13P3 + H+ + FMN C17H19N4O9P => Diphosphate + Flavin adenine dinucleotide oxidized  (cytosol)
   Genes: SGL_RS07670

39. Isochorismate synthase (ICHORS), EC 5.4.4.2
   Chorismate <=> Isochorismate  (cytosol)
   Genes: SGL_RS09915 or SGL_RS14335

40. 2-succinyl-6-hydroxy-2,4-cyclohexadiene 1-carboxylate synthase (SHCHCS2)
   Isochorismate + Succinate semialdehyde-thiamin diphosphate anion => Pyruvate + Thiamine diphosphate + 2-Succinyl-6-hydroxy-2,4-cyclohexadiene-1-carboxylate  (cytosol)
   Genes: SGL_RS14335

41. O-succinylbenzoate-CoA synthase (SUCBZS), EC 4.2.1.113
   2-Succinyl-6-hydroxy-2,4-cyclohexadiene-1-carboxylate => H2O + O-Succinylbenzoate  (cytosol)
   Genes: SGL_RS13720

42. O-succinylbenzoate-CoA ligase (SUCBZL), EC 6.2.1.26
   ATP C10H12N5O13P3 + Coenzyme A + O-Succinylbenzoate => Diphosphate + AMP C10H12N5O7P + O-Succinylbenzoyl-CoA  (cytosol)
   Genes: SGL_RS14105

43. Naphthoate synthase (NPHS), EC 4.1.3.36
   O-Succinylbenzoyl-CoA => Coenzyme A + 1,4-Dihydroxy-2-naphthoate  (cytosol)
   Genes: SGL_RS06810

44. 1-deoxy-D-xylulose 5-phosphate synthase (DXPS), EC 2.2.1.7
   H+ + Pyruvate + Glyceraldehyde 3-phosphate => CO2 + 1-deoxy-D-xylulose 5-phosphate  (cytosol)
   Genes: SGL_RS04515

45. 1-deoxy-D-xylulose reductoisomerase (DXPRIi), EC 1.1.1.267
   H+ + Nicotinamide adenine dinucleotide phosphate - reduced + 1-deoxy-D-xylulose 5-phosphate => Nicotinamide adenine dinucleotide phosphate + 2-C-methyl-D-erythritol 4-phosphate  (cytosol)
   Genes: SGL_RS13380

46. 2-C-methyl-D-erythritol 4-phosphate cytidylyltransferase (MEPCT), EC 2.7.7.60
   H+ + CTP C9H12N3O14P3 + 2-C-methyl-D-erythritol 4-phosphate => Diphosphate + 4-(cytidine 5'-diphospho)-2-C-methyl-D-erythritol  (cytosol)
   Genes: SGL_RS11415

47. 4-(cytidine 5'-diphospho)-2-C-methyl-D-erythritol kinase (CDPMEK), EC 2.7.1.148
   ATP C10H12N5O13P3 + 4-(cytidine 5'-diphospho)-2-C-methyl-D-erythritol => ADP C10H12N5O10P2 + H+ + 2-phospho-4-(cytidine 5'-diphospho)-2-C-methyl-D-erythritol  (cytosol)
   Genes: SGL_RS02315

48. 2-C-methyl-D-erythritol 2,4-cyclodiphosphate synthase (MECDPS), EC 4.6.1.12
   2-phospho-4-(cytidine 5'-diphospho)-2-C-methyl-D-erythritol => CMP C9H12N3O8P + 2-C-methyl-D-erythritol 2,4-cyclodiphosphate  (cytosol)
   Genes: SGL_RS06450

49. 2-oxoglutarate decarboxylase (OXGDC2), EC 4.1.1.71
   H+ + 2-Oxoglutarate + Thiamine diphosphate => CO2 + Succinate semialdehyde-thiamin diphosphate anion  (cytosol)
   Genes: SGL_RS14335

50. Thiamine-phosphate kinase (TMPK), EC 2.7.4.16
   ATP C10H12N5O13P3 + Thiamin monophosphate <=> ADP C10H12N5O10P2 + Thiamine diphosphate  (cytosol)
   Genes: SGL_RS03020

51. NAD kinase (NADK), EC 2.7.1.23
   ATP C10H12N5O13P3 + Nicotinamide adenine dinucleotide => ADP C10H12N5O10P2 + H+ + Nicotinamide adenine dinucleotide phosphate  (cytosol)
   Genes: SGL_RS09345 or SGL_RS12025

52. Nicotinamide-nucleotide adenylyltransferase (NMNAT), EC 2.7.7.1, 2.7.7.18
   ATP C10H12N5O13P3 + H+ + NMN C11H14N2O8P => Nicotinamide adenine dinucleotide + Diphosphate  (cytosol)
   Genes: SGL_RS16030

53. 3-methyl-2-oxobutanoate hydroxymethyltransferase (MOHMT), EC 2.1.2.11
   H2O + 3-Methyl-2-oxobutanoate + 5,10-Methylenetetrahydrofolate => 5,6,7,8-Tetrahydrofolate + 2-Dehydropantoate  (cytosol)
   Genes: SGL_RS16615

54. 2-dehydropantoate 2-reductase (DPR), EC 1.1.1.169
   H+ + Nicotinamide adenine dinucleotide phosphate - reduced + 2-Dehydropantoate => Nicotinamide adenine dinucleotide phosphate + (R)-Pantoate  (cytosol)
   Genes: SGL_RS17215

55. Octaprenyl-hydroxybenzoate decarboxylase (OPHBDC), EC 4.1.1.98
   H+ + 3-Octaprenyl-4-hydroxybenzoate => CO2 + 2-Octaprenylphenol  (cytosol)
   Genes: SGL_RS02795 or SGL_RS03420

56. L threonine kinase (LTHRK), EC 2.7.1.177
   ATP C10H12N5O13P3 + L-Threonine => ADP C10H12N5O10P2 + H+ + L-Threonine O-3-phosphate  (cytosol)
   Genes: SGL_RS16190

57. L threonine phosphate decarboxylase (THRPDC), EC 4.1.1.81
   H+ + L-Threonine O-3-phosphate => CO2 + D-1-Aminopropan-2-ol O-phosphate  (cytosol)
   Genes: SGL_RS06405

58. 4-amino-4-deoxychorismate synthase (ADCS), EC 2.6.1.85
   L-Glutamine + Chorismate => L-Glutamate + 4-amino-4-deoxychorismate  (cytosol)
   Genes: SGL_RS10370

59. 4-aminobenzoate synthase (ADCL), EC 4.1.3.38
   4-amino-4-deoxychorismate => H+ + Pyruvate + 4-Aminobenzoate  (cytosol)
   Genes: SGL_RS07250

60. Phosphopantothenoylcysteine decarboxylase (PPCDC), EC 4.1.1.36
   H+ + N-((R)-4-Phosphopantothenoyl)-L-cysteine => CO2 + Pantetheine 4'-phosphate  (cytosol)
   Genes: SGL_RS08945

61. Pantetheine-phosphate adenylyltransferase (PTPATi), EC 2.7.7.3
   ATP C10H12N5O13P3 + H+ + Pantetheine 4'-phosphate <=> Diphosphate + Dephospho-CoA  (cytosol)
   Genes: SGL_RS15225

62. Dephospho-CoA kinase (DPCOAK), EC 2.7.1.24
   ATP C10H12N5O13P3 + Dephospho-CoA => ADP C10H12N5O10P2 + H+ + Coenzyme A  (cytosol)
   Genes: SGL_RS16940

63. 5-amino-6-(5-phosphoribosylamino)uracil reductase (APRAUR), EC 1.1.1.193
   H+ + Nicotinamide adenine dinucleotide phosphate - reduced + 5-Amino-6-(5'-phosphoribosylamino)uracil => Nicotinamide adenine dinucleotide phosphate + 5-Amino-6-(5'-phosphoribitylamino)uracil  (cytosol)
   Genes: SGL_RS13965

64. Pyrimidine phosphatase (PMDPHT), EC 3.1.3.-, 3.1.3.104
   H2O + 5-Amino-6-(5'-phosphoribitylamino)uracil => Phosphate + 4-(1-D-Ribitylamino)-5-aminouracil  (cytosol)
   Genes: SGL_RS13795

Genes: SGL_RS14280, SGL_RS02315, SGL_RS04385, SGL_RS14880, SGL_RS17230, SGL_RS13535, SGL_RS15560, SGL_RS15620, SGL_RS03345, SGL_RS13380, SGL_RS04515, SGL_RS07670, SGL_RS05470, SGL_RS05605, SGL_RS14875, SGL_RS16030, SGL_RS16940, SGL_RS17215, SGL_RS10200, SGL_RS11230, SGL_RS15155, SGL_RS12490, SGL_RS07880, SGL_RS14665, SGL_RS02445, SGL_RS06800, SGL_RS14545, SGL_RS10240, SGL_RS13390, SGL_RS10195, SGL_RS07710, SGL_RS09915, SGL_RS14335, SGL_RS09345, SGL_RS12025, SGL_RS06450, SGL_RS11415, SGL_RS08710, SGL_RS10105, SGL_RS16615, SGL_RS11305, SGL_RS06810, SGL_RS02795, SGL_RS03420, SGL_RS13795, SGL_RS09870, SGL_RS03055, SGL_RS09640, SGL_RS16190, SGL_RS13720, SGL_RS03020, SGL_RS15225, SGL_RS17340, SGL_RS06985, SGL_RS12575, SGL_RS06405, SGL_RS14105, SGL_RS10370, SGL_RS07250, SGL_RS14480, SGL_RS12770, SGL_RS16675, SGL_RS09590, SGL_RS08945, SGL_RS13965